AGORA2 Campylobacter jejuni subsp jejuni 86605: Thiamine metabolism
Organism: Campylobacter jejuni subsp jejuni 86605
10 reactions and 14 genes.

reaction | equation | compartment | EC | gene rule | PMID
4-amino-5-hydroxymethyl-2-methylpyrimidine synthetase | 5-amino-1-(5-phospho-D-ribosyl)imidazole + H2O -> 4-Amino-5-hydroxymethyl-2-methylpyrimidine + glycolaldehyde + 0.5 O2 + phosphate | cytosol | - | CJE13_RS03480 | -
hydroxymethylpyrimidine kinase (ATP) | 4-Amino-5-hydroxymethyl-2-methylpyrimidine + ATP -> 4-Amino-2-methyl-5-phosphomethylpyrimidine + ADP + H+ | cytosol | 2.7.1.49 | CJE13_RS01795 | -
phosphomethylpyrimidine kinase | 4-Amino-2-methyl-5-phosphomethylpyrimidine + ATP -> 2-Methyl-4-amino-5-hydroxymethylpyrimidine diphosphate + ADP | cytosol | 2.7.4.7 | 889219.3.1359_18.peg | -
thiamine-phosphate diphosphorylase | 2-Methyl-4-amino-5-hydroxymethylpyrimidine diphosphate + 4-Methyl-5-(2-phosphoethyl)-thiazole + H+ -> Diphosphate + Thiamin monophosphate | cytosol | 2.5.1.3 | CJE13_RS01800 | -
thiamine-phosphate kinase | ATP + Thiamin monophosphate -> ADP + Thiamine diphosphate | cytosol | 2.7.4.16 | WP_002867254.1 or CJE13_RS05385 | -
Thiamine-phosphate diphosphorylase | 2-Methyl-4-amino-5-hydroxymethylpyrimidine diphosphate + 4-Methyl-5-[2-(phosphonooxy)ethyl]-1,3-thiazole-2-carboxylate + 2 H+ <-> CO2 + Diphosphate + Thiamin monophosphate | cytosol | - | 889219.3.1358_5.peg or 889219.3.274_5.peg | -
4-amino-2-methyl-5-phosphomethylpyrimidine synthetase | 5-amino-1-(5-phospho-D-ribosyl)imidazole + H2O + NAD+ -> 4-Amino-2-methyl-5-phosphomethylpyrimidine + 2 Formate + 3 H+ + NADH | cytosol | - | - | -
4-amino-2-methyl-5-phosphomethylpyrimidine synthetase | 5-amino-1-(5-phospho-D-ribosyl)imidazole + S-Adenosyl-L-methionine -> 4-Amino-2-methyl-5-phosphomethylpyrimidine + carbon monoxide + 5-Deoxyadenosine + Formate + 2 H+ + L-methionine | cytosol | - | 889219.3.1012_16.peg | -
Thiazole synthase | 1-deoxy-D-xylulose 5-phosphate + Iminoglycine + Thiocarboxy-[ThiS protein] <-> 2-[(2R,5Z)-2-Carboxy-4-methylthiazol-5(2H)-ylidene]ethyl phosphate + 2 H2O + H+ + [ThiS protein] | cytosol | - | 889219.3.272.peg | -
thiazole phosphate synthesis | ATP + L-cysteine + 1-deoxy-D-xylulose 5-phosphate + L-tyrosine -> 4-Hydroxy-benzyl alcohol + 4-Methyl-5-(2-phosphoethyl)-thiazole + L-alanine + AMP + CO2 + H2O + H+ + Diphosphate | cytosol | - | unknown gene and CJE13_RS06775 and CJE13_RS07100 and CJE13_RS07095 and CJE13_RS07105 and unknown gene | -

Genes: CJE13_RS03480, 889219.3.1012_16.peg, 889219.3.272.peg, CJE13_RS01795, 889219.3.1359_18.peg, CJE13_RS06775, CJE13_RS07100, CJE13_RS07095, CJE13_RS07105, WP_002867254.1, CJE13_RS05385, CJE13_RS01800, 889219.3.1358_5.peg, 889219.3.274_5.peg